Exchange and demand reactions in Selenomonas sputigena
Subsystem of 69823.0 (lanl/friendlyNets), a genome-scale metabolic model of Selenomonas sputigena. It holds 75 reactions.

Boundary reactions, extracellular space, both ways: H+; Fumarate; Nitrite; Succinate; L-methionine R-oxide; Pb; PPi; Salicin; L-Proline; Na+; Cd2+; Cbl; GLUM; D-Fructose; L-Glutamate; Cu2+; L-Leucine; D-Mannitol; chromate; Cys-Gly; Ni2+; Maltose; K+; Glycerol; Phosphate; L-Methionine; Zn2+; Sucrose; L-Isoleucine; Dulcose; PAN; D-Methionine; L-Aspartate; N-Acetyl-D-glucosamine; Gly-Cys; Ursin; Sorbitol; Vitamin B12r; Heme; D-Mannose; Fe2+; L-Lactate; L-Tryptophan; Co2+; L-Methionine S-oxide; Cl-; Hg2+; D-Glucose; Nitrate; TRHL; D-Ribose; Mg; L-Tyrosine; BIOT; Mn2+; Vitamin B12; L-Valine; Uracil; L-Glutamine; L-Phenylalanine; L-Malate; Calomide; Ala-Ala; N-Acetylmuramate; H2O; fe3; O2; CO2.
Boundary reactions, cytosol, leaves the system: S-Adenosyl-4-methylthio-2-oxobutanoate; Biomass; glycogen(n-1).
Boundary reactions, extracellular space, enters the system: Thiamin; GSH; Ca2+; 1,2-Diacyl-sn-glycerol dioctadecanoyl.